# Cysteine and methionine metabolism - Rickettsia prowazekii NMRC Madrid E
KEGG pathway rpn00270
Organism: Rickettsia prowazekii NMRC Madrid E (Prokaryotes > Bacteria > Alphaproteobacteria > Rickettsia)
The steps and any description are KEGG's general ones. This genome's genes are matched to them by orthology.
Class: Metabolism > Amino acid metabolism

Cysteine and methionine are sulfur-containing amino acids. Cysteine is synthesized from serine through different pathways in different organism groups. In bacteria and plants, cysteine is converted from serine (via acetylserine) by transfer of hydrogen sulfide. In animals, methionine-derived homocysteine is used as sulfur source and its condensation product with serine (cystathionine) is converted to cysteine. Cysteine is metabolized to pyruvate in multiple routes. Methionine is an essential amino acid, which animals cannot synthesize. In bacteria and plants, methionine is synthesized from aspartate. S-Adenosylmethionine (SAM), synthesized from methionine and ATP, is a methyl group donor in many important transfer reactions including DNA methylation for regulation of gene expression. SAM may also be used to regenerate methionine in the methionine salvage pathway.

Reactions:
  L-Methionine => S-Adenosyl-L-methionine. Orthophosphate + Diphosphate + S-Adenosyl-L-methionine <=> ATP + L-Methionine + H2O (R00177, EC 2.5.1.6). Catalysed by S-adenosylmethionine synthetase: H374_2690.
  L-Aspartate => 4-Phospho-L-aspartate. ATP + L-Aspartate <=> ADP + 4-Phospho-L-aspartate (R00480, EC 2.7.2.4). Catalysed by aspartate kinase: H374_2950.
  4-Phospho-L-aspartate => L-Aspartate 4-semialdehyde. L-Aspartate 4-semialdehyde + Orthophosphate + NADP+ <=> 4-Phospho-L-aspartate + NADPH + H+ (R02291, EC 1.2.1.11). Catalysed by aspartate-semialdehyde dehydrogenase: H374_7630.
  2-Oxobutanoate <=> (S)-2-Aminobutanoate. (S)-2-Aminobutanoate + 2-Oxoglutarate <=> 2-Oxobutanoate + L-Glutamate (R10991, EC 2.6.1.42). Catalysed by branched-chain amino acid aminotransferase: H374_6430.
  3-Sulfino-L-alanine => 3-Sulfinylpyruvate. 3-Sulfino-L-alanine + 2-Oxoglutarate <=> 3-Sulfinylpyruvate + L-Glutamate (R02619, EC 2.6.1.1). Catalysed by aspartate aminotransferase: H374_660.
  L-Cysteine <=> Mercaptopyruvate. L-Cysteine + 2-Oxoglutarate <=> Mercaptopyruvate + Glutamate (R00896, EC 2.6.1.1). Catalysed by aspartate aminotransferase: H374_660.
  L-Cysteate <=> 3-Sulfopyruvate. L-Cysteate + 2-Oxoglutarate <=> 3-Sulfopyruvate + L-Glutamate (R02433, EC 2.6.1.1). Catalysed by aspartate aminotransferase: H374_660.
  (2R)-3-Sulfolactate <=> 3-Sulfopyruvate. (2R)-3-Sulfolactate + NAD+ <=> 3-Sulfopyruvate + NADH + H+ (R07136, EC 1.1.1.37). Catalysed by malate dehydrogenase: H374_6970.
